De Novo Triacylglycerol Biosynthesis TG(22:0/21:0/16:0) (PW140982)

Organism: Mus musculus
Category: Metabolic
Propagated by homology from PW027450

Summary:
A triglyceride (TG, triacylglycerol, TAG, or triacylglyceride) is an ester derived from glycerol and three fatty acids. Triglycerides are the main constituents of body fat in humans and other animals, as well as vegetable fat. They are also present in the blood to enable the bidirectional transference of adipose fat and blood glucose from the liver, and are a major component of human skin oils. (Wikipedia) De novo biosynthesis of triglycerides is also known as the phosphatidic acid pathway, and it is mainly associated with the liver and adipose tissue. All membrane-localized enzymes are coloured dark green in the image. First, dihydroxyacetone phosphate (or glycerone phosphate) from glycolysis is used by the cytosolic enzyme glycerol-3-phosphate dehydrogenase [NAD(+)] to synthesize sn-glycerol 3-phosphate. Second, the mitochondrial outer membrane enzyme glycerol-3-phosphate acyltransferase esterifies an acyl-group to the sn-1 position of sn-glycerol 3-phosphate to form 1-acyl-sn-glycerol 3-phosphate (lysophosphatidic acid or LPA). The next three steps are localized to the endoplasmic reticulum membrane. The enzyme 1-acyl-sn-glycerol-3-phosphate acyltransferase converts LPA into phosphatidic acid (1,2-diacyl-sn-glycerol 3-phosphate) by esterifying an acyl-group to the sn-2 position of the glycerol backbone. Next, magnesium-dependent phosphatidate phosphatase catalyzes the conversion of phosphatidic acid into diacylglycerol. Last, the enzyme diacylglycerol O-acyltransferase synthesizes triacylglycerol from diacylglycerol and a fatty acyl-CoA.

Reactions among these elements:
1. Dihydroxyacetone phosphate + NADH => Glycerol 3-phosphate + NAD; catalysed by Glycerol-3-phosphate dehydrogenase [NAD(+)], cytoplasmic (Gpd1)
2. Docosanoyl-CoA + Glycerol 3-phosphate => Coenzyme A + LysoPA(22:0/0:0); catalysed by Glycerol-3-phosphate acyltransferase (Gpam)
3. LysoPA(22:0/0:0) + Heneicosanoyl-CoA => Coenzyme A + PA(22:0/21:0); catalysed by 1-Acyl-sn-glycerol-3-phosphate acyltransferase
4. PA(22:0/21:0) + Water => DG(22:0/21:0/0:0) + Phosphate; catalysed by Phosphatidate phosphatase

Proteins:
Glycerol-3-phosphate dehydrogenase [NAD(+)], cytoplasmic (Gpd1, P13707); Glycerol-3-phosphate dehydrogenase [NAD(+)], cytoplasmic (Gpd1, Q5DTS5); Glycerol-3-phosphate acyltransferase; 1-acyl-sn-glycerol-3-phosphate acyltransferase

Genes in the diagram:
Gpam, Agpat1, Lpin1, Dgat1

Metabolites:
Coenzyme A; DG(22:0/21:0/0:0); Dihydroxyacetone phosphate; Docosanoyl-CoA; Glycerol 3-phosphate; Heneicosanoyl-CoA; Hydrogen Ion; LysoPA(22:0/0:0); NAD; NADH; PA(22:0/21:0); Phosphate; TG(22:0/21:0/16:0); Water